# De Novo Triacylglycerol Biosynthesis TG(i-20:0/i-21:0/i-19:0) (SMP0040646, PW041550)

Organism: Homo sapiens
Category: Metabolic

## Reactions
1. NADH + Dihydroxyacetone phosphate + Hydrogen Ion => NAD + Glycerol 3-phosphate; enzyme: Glycerol-3-phosphate dehydrogenase [NAD(+)], cytoplasmic (GPD1)
2. Isoeicosanoyl-CoA + Glycerol 3-phosphate => Coenzyme A + LPA(i-20:0/0:0); enzyme: Glycerol-3-phosphate acyltransferase 1, mitochondrial (GPAM)
3. LPA(i-20:0/0:0) + Isoheneicosanoyl-CoA => Coenzyme A + PA(i-20:0/i-21:0); enzyme: 1-acyl-sn-glycerol-3-phosphate acyltransferase alpha (AGPAT1)
4. PA(i-20:0/i-21:0) + Water => DG(i-20:0/i-21:0/0:0) + Phosphate; enzyme: Phosphatidate phosphatase LPIN1 (LPIN1)
5. Isononadecanoyl-CoA + DG(i-20:0/i-21:0/0:0) => Coenzyme A + TG(i-20:0/i-21:0/i-19:0); enzyme: Diacylglycerol O-acyltransferase 1 (DGAT1)

## Linked pathways
Glycolysis via Dihydroxyacetone phosphate

## Proteins
Glycerol-3-phosphate acyltransferase 1, mitochondrial (GPAM, Q9HCL2); Glycerol-3-phosphate dehydrogenase [NAD(+)], cytoplasmic (GPD1, P21695); 1-acyl-sn-glycerol-3-phosphate acyltransferase alpha (AGPAT1, Q99943); Diacylglycerol O-acyltransferase 1 (DGAT1, O75907); Phosphatidate phosphatase LPIN1 (LPIN1, Q14693)

## Metabolites
Coenzyme A; DG(i-20:0/i-21:0/0:0); Dihydroxyacetone phosphate; Glycerol 3-phosphate; Hydrogen Ion; Isoeicosanoyl-CoA; Isoheneicosanoyl-CoA; Isononadecanoyl-CoA; LPA(i-20:0/0:0); NAD; NADH; PA(i-20:0/i-21:0); Phosphate; TG(i-20:0/i-21:0/i-19:0); Water

## Description
A triglyceride (TG, triacylglycerol, TAG, or triacylglyceride) is an ester derived from glycerol and three fatty acids. Triglycerides are the main constituents of body fat in humans and other animals, as well as vegetable fat. They are also present in the blood to enable the bidirectional transference of adipose fat and blood glucose from the liver, and are a major component of human skin oils. (Wikipedia) De novo biosynthesis of triglycerides is also known as the phosphatidic acid pathway, and it is mainly associated with the liver and adipose tissue. All membrane-localized enzymes are coloured dark green in the image. First, dihydroxyacetone phosphate (or glycerone phosphate) from glycolysis is used by the cytosolic enzyme glycerol-3-phosphate dehydrogenase [NAD(+)] to synthesize sn-glycerol 3-phosphate. Second, the mitochondrial outer membrane enzyme glycerol-3-phosphate acyltransferase esterifies an acyl-group to the sn-1 position of sn-glycerol 3-phosphate to form 1-acyl-sn-glycerol 3-phosphate (lysophosphatidic acid or LPA). The next three steps are localized to the endoplasmic reticulum membrane. The enzyme 1-acyl-sn-glycerol-3-phosphate acyltransferase converts LPA into phosphatidic acid (1,2-diacyl-sn-glycerol 3-phosphate) by esterifying an acyl-group to the sn-2 position of the glycerol backbone. Next, magnesium-dependent phosphatidate phosphatase catalyzes the conversion of phosphatidic acid into diacylglycerol. Last, the enzyme diacylglycerol O-acyltransferase synthesizes triacylglycerol from diacylglycerol and a fatty acyl-CoA.

## References
PMID 18238778, PMID 21873652, PMID 16214399, PMID 8944226, PMID 24549054, PMID 7772607, PMID 14702039, PMID 17974005